A KEGG organism pathway
Organism: Microlunatus phosphovorus (Prokaryotes > Bacteria > Actinomycetota > Microlunatus)
Derived from the reference map by orthology, which does not show that the pathway is active here.

Reaction sequence 1:
1. D-Fructose 6-phosphate => D-Glucosamine 6-phosphate. L-Glutamine + D-Fructose 6-phosphate <=> L-Glutamate + D-Glucosamine 6-phosphate (R00768, EC 2.6.1.16). Catalysed by glutamine---fructose-6-phosphate transaminase (isomerizing): glmS (MLP_12000), glmS (MLP_31710), MLP_49920.
2. D-Glucosamine 6-phosphate => alpha-D-Glucosamine 1-phosphate. alpha-D-Glucosamine 1-phosphate <=> D-Glucosamine 6-phosphate (R02060, EC 5.4.2.10). Catalysed by phosphoglucosamine mutase: glmM (MLP_11980).
3. alpha-D-Glucosamine 1-phosphate => N-Acetyl-alpha-D-glucosamine 1-phosphate. Acetyl-CoA + alpha-D-Glucosamine 1-phosphate <=> CoA + N-Acetyl-alpha-D-glucosamine 1-phosphate (R05332, EC 2.3.1.157). Catalysed by bifunctional UDP-N-acetylglucosamine pyrophosphorylase / glucosamine-1-phosphate N-acetyltransferase: glmU (MLP_45010).
4. N-Acetyl-alpha-D-glucosamine 1-phosphate => UDP-N-acetyl-alpha-D-glucosamine. UTP + N-Acetyl-alpha-D-glucosamine 1-phosphate <=> Diphosphate + UDP-N-acetyl-alpha-D-glucosamine (R00416, EC 2.7.7.23). Catalysed by bifunctional UDP-N-acetylglucosamine pyrophosphorylase / glucosamine-1-phosphate N-acetyltransferase: glmU.
5. UDP-N-acetyl-alpha-D-glucosamine => UDP-N-acetyl-3-(1-carboxyvinyl)-D-glucosamine. Phosphoenolpyruvate + UDP-N-acetyl-alpha-D-glucosamine <=> UDP-N-acetyl-3-(1-carboxyvinyl)-D-glucosamine + Orthophosphate (R00660, EC 2.5.1.7). Catalysed by UDP-N-acetylglucosamine 1-carboxyvinyltransferase: murA (MLP_25410).
6. UDP-N-acetyl-3-(1-carboxyvinyl)-D-glucosamine => UDP-N-acetylmuramate. UDP-N-acetylmuramate + NAD+ <=> UDP-N-acetyl-3-(1-carboxyvinyl)-D-glucosamine + NADH + H+ (R03191, EC 1.3.1.98). Catalysed by UDP-N-acetylmuramate dehydrogenase: murB (MLP_10560). Alternatively: UDP-N-acetylmuramate + NADP+ <=> UDP-N-acetyl-3-(1-carboxyvinyl)-D-glucosamine + NADPH + H+ (R03192, EC 1.3.1.98). Catalysed by UDP-N-acetylmuramate dehydrogenase: murB.

Reaction sequence 2:
1. alpha-D-Glucose => alpha-D-Glucose 6-phosphate. ATP + alpha-D-Glucose <=> ADP + alpha-D-Glucose 6-phosphate (R01786, EC 2.7.1.2). Catalysed by glucokinase: glk (MLP_41670), MLP_46100. Alternatively: Polyphosphate + alpha-D-Glucose <=> Polyphosphate + alpha-D-Glucose 6-phosphate (R02189, EC 2.7.1.63). Catalysed by polyphosphate glucokinase: ppgK (MLP_05430), ppgK (MLP_26610).
2. alpha-D-Glucose 6-phosphate => D-Glucose 1-phosphate. D-Glucose 1-phosphate <=> alpha-D-Glucose 6-phosphate (R00959, EC 5.4.2.2). Catalysed by phosphoglucomutase: pgm (MLP_29820).
3. D-Glucose 1-phosphate => UDP-glucose. UTP + D-Glucose 1-phosphate <=> Diphosphate + UDP-glucose (R00289, EC 2.7.7.9). Catalysed by UTP--glucose-1-phosphate uridylyltransferase: ugp (MLP_46010).

Reaction sequence 3:
1. D-Glucose 1-phosphate => dTDP-glucose. dTTP + D-Glucose 1-phosphate <=> Diphosphate + dTDP-glucose (R02328, EC 2.7.7.24). Catalysed by glucose-1-phosphate thymidylyltransferase: rmlA (MLP_22460).
2. dTDP-glucose => dTDP-4-oxo-6-deoxy-D-glucose. dTDP-glucose <=> dTDP-4-oxo-6-deoxy-D-glucose + H2O (R06513, EC 4.2.1.46). Catalysed by dTDP-glucose 4,6-dehydratase: rmlB (MLP_22480).
3. dTDP-4-oxo-6-deoxy-D-glucose <=> dTDP-4-dehydro-beta-L-rhamnose (R06514, EC 5.1.3.13). Catalysed by dTDP-4-dehydrorhamnose 3,5-epimerase/reductase: rmlC_rmlD (MLP_22490).
4. dTDP-4-dehydro-beta-L-rhamnose => dTDP-L-rhamnose. dTDP-L-rhamnose + NADP+ <=> dTDP-4-dehydro-beta-L-rhamnose + NADPH + H+ (R02777, EC 1.1.1.133). Catalysed by dTDP-4-dehydrorhamnose 3,5-epimerase/reductase: rmlC_rmlD.

Reaction sequence 4:
1. D-Fructose 6-phosphate <=> D-Mannose 6-phosphate. D-Mannose 6-phosphate <=> D-Fructose 6-phosphate (R00772, EC 5.3.1.8). Catalysed by mannose-6-phosphate isomerase: pmi (MLP_42710).
2. D-Mannose 6-phosphate <=> D-Mannose 1-phosphate (R01818, EC 5.4.2.8). Catalysed by phosphomannomutase: pmm (MLP_39230).
3. D-Mannose 1-phosphate => GDP-mannose. GTP + D-Mannose 1-phosphate <=> Diphosphate + GDP-mannose (R00885, EC 2.7.7.13). Catalysed by mannose-1-phosphate guanylyltransferase: MLP_39320.

Reaction sequence 5:
1. UDP-glucose <=> UDP-alpha-D-galactose (R00291, EC 5.1.3.2). Catalysed by UDP-glucose 4-epimerase: MLP_06090, galE (MLP_29640), MLP_48070.
2. UDP-alpha-D-galactose <=> UDP-alpha-D-galactofuranose (R00505, EC 5.4.99.9). Catalysed by UDP-galactopyranose mutase: glf (MLP_23480).

Further reactions:
  N-Acetyl-D-mannosamine 6-phosphate => N-Acetylneuraminate 9-phosphate. N-Acetylneuraminate 9-phosphate + Orthophosphate <=> N-Acetyl-D-mannosamine 6-phosphate + Phosphoenolpyruvate + H2O (R04435, EC 2.5.1.56). Catalysed by N-acetylneuraminate synthase: MLP_28480.
  UDP-N-acetyl-2-amino-2-deoxy-D-glucuronate => UDP-2-acetamido-2-deoxy-alpha-D-ribo-hex-3-uluronate. UDP-N-acetyl-2-amino-2-deoxy-D-glucuronate + NAD+ <=> UDP-2-acetamido-2-deoxy-alpha-D-ribo-hex-3-uluronate + NADH + H+ (R10140, EC 1.1.1.335). Catalysed by UDP-N-acetyl-2-amino-2-deoxyglucuronate dehydrogenase: MLP_05720.
  UDP-2-acetamido-3-amino-2,3-dideoxy-alpha-D-glucuronate => UDP-2,3-diacetamido-2,3-dideoxy-alpha-D-glucuronate. Acetyl-CoA + UDP-2-acetamido-3-amino-2,3-dideoxy-alpha-D-glucuronate <=> CoA + UDP-2,3-diacetamido-2,3-dideoxy-alpha-D-glucuronate (R10100, EC 2.3.1.201). Catalysed by UDP-2-acetamido-3-amino-2,3-dideoxy-glucuronate N-acetyltransferase: MLP_25800.
  N-Acetyl-D-mannosamine => N-Acetylneuraminate. N-Acetylneuraminate + Orthophosphate <=> N-Acetyl-D-mannosamine + Phosphoenolpyruvate + H2O (R01804, EC 2.5.1.56). Catalysed by N-acetylneuraminate synthase: MLP_28480.
  UDP-glucose => UDP-glucuronate. UDP-glucose + H2O + 2 NAD+ <=> UDP-glucuronate + 2 NADH + 2 H+ (R00286, EC 1.1.1.22). Catalysed by UDPglucose 6-dehydrogenase: ugd (MLP_12820), ugd (MLP_48980).
  alpha-D-Galactose => alpha-D-Galactose 1-phosphate. ATP + alpha-D-Galactose <=> ADP + alpha-D-Galactose 1-phosphate (R01092, EC 2.7.1.6). Catalysed by galactokinase: galK (MLP_30840).
  UDP-N-acetyl-alpha-D-glucosamine <=> UDP-N-acetyl-D-mannosamine (R00420, EC 5.1.3.14). Catalysed by UDP-N-acetylglucosamine 2-epimerase (non-hydrolysing): mnaA (MLP_25660), MLP_44360.
  D-Glucose 1-phosphate => ADP-glucose. ATP + D-Glucose 1-phosphate <=> Diphosphate + ADP-glucose (R00948, EC 2.7.7.27). Catalysed by glucose-1-phosphate adenylyltransferase: glgC (MLP_43000).
  alpha-D-Glucose 6-phosphate <=> D-Fructose 6-phosphate (R13199, EC 5.3.1.9). Catalysed by glucose-6-phosphate isomerase: pgi (MLP_05080).
  UDP-L-arabinose <=> UDP-L-arabinofuranose (R09009, EC 5.4.99.9). Catalysed by UDP-galactopyranose mutase: glf.
  D-Fructose => D-Fructose 6-phosphate. ATP + D-Fructose <=> ADP + D-Fructose 6-phosphate (R00760, EC 2.7.1.4). Catalysed by fructokinase: MLP_34820.

Name of this pathway: Biosynthesis of nucleotide sugars - Microlunatus phosphovorus
KEGG pathway mph01250
Class: Pathway map

Modules complete in this genome:
  UDP-Glc biosynthesis, Glc => UDP-Glc (M00549)
  dTDP-L-Rha biosynthesis, Glc-1P => dTDP-L-Rha (M00793)
  UDP-GlcNAc biosynthesis, prokaryotes, Fru-6P => UDP-GlcNAc (M00909)
  UDP-MurNAc biosynthesis, Fru-6P => UDP-MurNAc (M00995)
  UDP-Galf biosynthesis, UDP-Glc => UDP-Galf (M01004)
  GDP-Man biosynthesis, Fru-6P => GDP-Man (M01000)
